Glycosaminoglycan biosynthesis - chondroitin sulfate / dermatan sulfate in an organism or community that the file does not name
Subsystem of kegg_model (ArnaudBelcour/kegg2bipartitegraph), a genome-scale metabolic model of an organism or community that the file does not name. It holds 8 reactions and 10 genes.

reaction | equation | compartment | EC | gene rule | PMID
R05925 | UDP-D-xylose + [Protein]-L-serine → UDP + (Xyl)1 (Ser)1 | cytosol | - | K00771 | -
R05926 | UDP-D-galactose + (Xyl)1 (Ser)1 → UDP + (Gal)1 (Xyl)1 (Ser)1 | cytosol | - | K00733 | -
R05927 | UDP-D-galactose + (Gal)1 (Xyl)1 (Ser)1 → UDP + (Gal)2 (Xyl)1 (Ser)1 | cytosol | - | K00734 | -
R05928 | UDP-D-glucuronate + (Gal)2 (Xyl)1 (Ser)1 → UDP + (Gal)2 (GlcA)1 (Xyl)1 (Ser)1 | cytosol | - | K10158 | -
R05929 | UDP-N-acetyl-D-galactosamine + (Gal)2 (GlcA)1 (Xyl)1 (Ser)1 → UDP + (Gal)2 (GalNAc)1 (GlcA)1 (Xyl)1 (Ser)1 | cytosol | - | K00746 | -
R05931 | UDP-D-glucuronate + (Gal)2 (GalNAc)1 (GlcA)1 (Xyl)1 (Ser)1 → UDP + (Gal)2 (GalNAc)1 (GlcA)2 (Xyl)1 (Ser)1 | cytosol | - | K00747 or K03419 or K13499 or K13500 | -
R05932 | UDP-N-acetyl-D-galactosamine + (Gal)2 (GalNAc)1 (GlcA)2 (Xyl)1 (Ser)1 → UDP + (Gal)2 (GalNAc)2 (GlcA)2 (Xyl)1 (Ser)1 | cytosol | - | K00747 or K13499 or K13500 | -
R04104: chondroitin-D-glucuronate 5-epimerase | Chondroitin → Dermatan | cytosol | - | K01794 | -